Reactions with no subsystem in an organism or community that the file does not name
Subsystem of SRR9220518.asm1 (Gibbons-Lab/2021_microbiome_course_data), a genome-scale metabolic model of an organism or community that the file does not name. It holds 45 reactions and 29 genes.

1. Aryl alcohol dehydrogenase
   NADH + Phenylacetaldehyde <-> NAD+ + Phenylethyl alcohol  (cytosol)
   Genes: k141_24_13

2. Acetyl diaminopimelate deacetylase
   N6 Acetyl LL 2 6 diaminoheptanedioate + H2O + H+ -> LL-2,6-Diaminoheptanedioate + Acetate  (cytosol)
   Genes: k141_15_197

3. Metb1 (rev)
   O Acetyl L homoserine + L-Cysteine <-> Acetate + L-Cystathionine + H+  (cytosol)
   Genes: k141_30_40

4. Phosphomethylpyrimidine synthase
   5-amino-1-(5-phospho-D-ribosyl)imidazole + S-Adenosyl-L-methionine -> 4-Amino-2-methyl-5-phosphomethylpyrimidine + Carbon monoxide + 5'-Deoxyadenosine + Formate + H+ + L-Methionine  (cytosol)
   Genes: k141_30_339

5. 4-amino-5-hydroxymethyl-2-methylpyrimidine 5-phosphotransferase (ATP)
   4-Amino-2-methyl-5-phosphomethylpyrimidine + ATP -> 2-Methyl-4-amino-5-hydroxymethylpyrimidine diphosphate + ADP + H+  (cytosol)

6. Biomass reaction
   0.000223 10-Formyltetrahydrofolate + 0.513689 L-Alanine + 0.000223 S-Adenosyl-L-methionine + 0.295792 L-Arginine + 0.241055 L-Asparagine + 0.241055 L-Aspartate + 54.1248 ATP + 0.005205 Calcium + 0.005205 Chloride + 0.000576 CoA + 0.0001 Co2+ + 0.133508 CTP + 0.000709 Copper + 0.09158 L-Cysteine + 0.026166 DATP + 0.027017 DCTP + 0.027017 DGTP + 0.026166 DTTP + 0.000223 FAD + 0.006715 Fe2+ + 0.007808 Iron (Fe3+) + 0.26316 L-Glutamine + 0.26316 L-Glutamate + 0.612638 Glycine + 0.215096 GTP + 48.6015 H2O + 0.094738 L-Histidine + 0.290529 L-Isoleucine + 0.195193 Potassium + 0.450531 L-Leucine + 0.343161 L-Lysine + 0.153686 L-Methionine + 0.008675 Magnesium + 0.000223 5,10-Methylenetetrahydrofolate + 0.000691 Manganese + 0.0001 Menaquinol 8 + 0.001831 NAD+ + 0.000447 NADP+ + 0.185265 L-Phenylalanine + 0.221055 L-Proline + 0.000223 Pyridoxal 5'-phosphate + 0.000223 Riboflavin C17H20N4O6 + 0.215792 L-Serine + 0.004338 Sulfate + 0.000223 5,6,7,8-Tetrahydrofolate + 0.000223 Thiamine diphosphate + 0.253687 L-Threonine + 0.056843 L-Tryptophan + 0.137896 L-Tyrosine + 0.1 Undecaprenyl-diphospho-N-acetylmuramoyl-(N-acetylglucosamine)-L-ala-D-glu-meso-2,6-diaminopimeloyl-D-ala-D-ala + 0.144104 UTP + 0.423162 L-Valine + 0.000341 Zinc -> 53.95 ADP + 53.95 H+ + 53.9457 Phosphate + 0.773903 Diphosphate  (cytosol)

7. Phosphoribosylaminoimidazole carboxylase
   5-amino-1-(5-phospho-D-ribosyl)imidazole + ATP + CO2 + H2O -> 5-Carboxyamino-1-(5-phospho-D-ribosyl)imidazole + ADP + 2 H+ + Phosphate  (cytosol)
   Genes: k141_30_52

8. Phosphoribosylaminoimidazole carboxymutase
   5-Carboxyamino-1-(5-phospho-D-ribosyl)imidazole -> 5-amino-1-(5-phospho-D-ribosyl)imidazole-4-carboxylate  (cytosol)
   Genes: k141_30_51

9. Anthranilate synthase (NH3)
   Chorismate + Ammonia -> Anthranilate + H2O + Pyruvate  (cytosol)
   Genes: k141_24_93 and k141_28_52

10. Pyruvate acetaldehydetransferase (decarboxylating)
   2 H+ + Pyruvate + Thiamine diphosphate -> 2-(alpha-Hydroxyethyl)thiamine diphosphate + CO2  (cytosol)
   Genes: k141_35_62 and k141_35_63

11. 2-aceto-2-hydroxybutanoate synthase
   2-(alpha-Hydroxyethyl)thiamine diphosphate + 2-Oxobutanoate -> (S)-2-Aceto-2-hydroxybutanoate + H+ + Thiamine diphosphate  (cytosol)
   Genes: k141_35_62 and k141_35_63

12. PDC
   2-(alpha-Hydroxyethyl)thiamine diphosphate <-> Acetaldehyde + Thiamine diphosphate  (cytosol)

13. Acetolactate synthase
   2-(alpha-Hydroxyethyl)thiamine diphosphate + Pyruvate -> (S)-2-Acetolactate + H+ + Thiamine diphosphate  (cytosol)
   Genes: k141_35_62 and k141_35_63

14. L-asparaginase
   L-Asparagine + H2O -> L-Aspartate + H+ + Ammonia  (cytosol)
   Genes: k141_15_5

15. CTP synthase (NH3)
   ATP + Ammonia + UTP -> ADP + CTP + H+ + Phosphate  (cytosol)
   Genes: k141_30_274

16. Cysteine lyase (nadph)
   L-Cysteine + H+ + NADPH -> L-Alanine + Hydrogen sulfide + NADP+  (cytosol)
   Genes: k141_30_279

17. Diaminohydroxyphosphoribosylaminopyrimidine deaminase
   2 5 Diamino 6 hydroxy 4 5 phosphoribosylamino pyrimidine + H2O -> 5-Amino-6-(5'-phosphoribosylamino)uracil + Ammonia  (cytosol)
   Genes: k141_35_274

18. FGFT
   N2-Formyl-N1-(5-phospho-D-ribosyl)glycinamide + 2 H+ + 5,6,7,8-Tetrahydrofolate -> N1-(5-Phospho-D-ribosyl)glycinamide + H2O + 5,10-Methenyltetrahydrofolate  (cytosol)
   Genes: k141_30_68

19. Aldose 1 epimerase
   D-Galactose <-> Alpha D galactose  (cytosol)

20. Galactokinase
   Alpha D galactose + ATP -> ADP + Alpha-D-Galactose 1-phosphate + H+  (cytosol)
   Genes: k141_14_57

21. Glutamine synthetase
   ATP + L-Glutamate + Ammonia -> ADP + L-Glutamine + Phosphate  (cytosol)
   Genes: k141_24_162

22. Glutamyl tRNA synthetase
   ATP + L-Glutamate + TRNA (Glu) -> AMP + L-Glutamyl-tRNA(Glu) + Diphosphate  (cytosol)
   Genes: k141_35_22

23. Glycine oxidase
   Glycine + H2O + O2 -> Glyoxylate + Hydrogen peroxide + H+ + Ammonia  (cytosol)
   Genes: k141_28_105

24. Glutaredoxin reductase, EC 1.8.4.2
   Glutaredoxin (oxidized) + 2 Reduced glutathione -> Glutaredoxin (reduced) + Oxidized glutathione  (cytosol)

25. Carboxylic acid dissociation
   H+ + Bicarbonate <-> Carbonic acid  (cytosol)
   Genes: none (spontaneous)

26. Histidinol dehydrogenase
   L-Histidinol + NAD+ -> 2 H+ + L-Histidinal + NADH  (cytosol)
   Genes: k141_15_55

27. Histidinal dehydrogenase
   H2O + L-Histidinal + NAD+ -> H+ + L-Histidine + NADH  (cytosol)
   Genes: k141_15_55

28. 2C-methyl-D-erythritol 2,4 cyclodiphosphate dehydratase (FRDX)
   2-C-methyl-D-erythritol 2,4-cyclodiphosphate + 2 Reduced ferredoxin + H+ -> 2 Oxidized ferredoxin + 1-hydroxy-2-methyl-2-(E)-butenyl 4-diphosphate + H2O  (cytosol)
   Genes: k141_15_20

29. NADH peroxidase, EC 1.11.1.1
   Hydrogen peroxide + H+ + NADH -> 2 H2O + NAD+  (cytosol)
   Genes: k141_13_1 or (k141_13_1 and k141_13_2)

30. Prenyl transferase
   Farnesyl diphosphate + 4 Isopentenyl diphosphate -> All-trans-Heptaprenyl diphosphate + 4 Diphosphate  (cytosol)
   Genes: k141_15_167

31. Trehalose-6-phosphate glycosidase
   Phosphate + Alpha,alpha'-Trehalose 6-phosphate -> Beta D Glucose 1 phosphate + D-Glucose 6-phosphate  (cytosol)

32. L-threonine deaminase
   L-Threonine -> 2-Oxobutanoate + H+ + Ammonia  (cytosol)
   Genes: k141_26_4

33. Tryptophan synthase
   C'-(3-Indolyl)-glycerol 3-phosphate -> Glyceraldehyde 3-phosphate + Indole  (cytosol)
   Genes: k141_24_91 and k141_24_92

34. Tryptophan synthase
   Indole + L-Serine <-> H2O + L-Tryptophan  (cytosol)
   Genes: k141_24_91 and k141_24_92

35. Aromatic amino acid aminotransferase phenylalanine
   Indolepyruvate + L-Phenylalanine <-> Phenylpyruvate + L-Tryptophan  (cytosol)
   Genes: k141_13_13

36. Aromatic amino acid aminotransferase phenylalanine
   4-Methyl-2-oxopentanoate + L-Phenylalanine <-> L-Leucine + Phenylpyruvate  (cytosol)
   Genes: k141_13_13

37. Aromatic amino acid aminotransferase tryptophan
   4-Methyl-2-oxopentanoate + L-Tryptophan <-> Indolepyruvate + L-Leucine  (cytosol)
   Genes: k141_13_13

38. Aromatic amino acid aminotransferase tryptophan
   (S)-3-Methyl-2-oxopentanoate + L-Tryptophan <-> L-Isoleucine + Indolepyruvate  (cytosol)
   Genes: k141_13_13

39. Aromatic amino acid aminotransferase phenylalanine
   (S)-3-Methyl-2-oxopentanoate + L-Phenylalanine <-> L-Isoleucine + Phenylpyruvate  (cytosol)
   Genes: k141_13_13

40. Aromatic amino acid aminotransferase tyrosine
   (S)-3-Methyl-2-oxopentanoate + L-Tyrosine <-> 3-(4-Hydroxyphenyl)pyruvate + L-Isoleucine  (cytosol)
   Genes: k141_13_13

41. Aromatic amino acid aminotransferase tyrosine
   4-Methyl-2-oxopentanoate + L-Tyrosine <-> 3-(4-Hydroxyphenyl)pyruvate + L-Leucine  (cytosol)
   Genes: k141_13_13

42. Aromatic amino acid aminotransferase tyrosine
   Phenylpyruvate + L-Tyrosine <-> 3-(4-Hydroxyphenyl)pyruvate + L-Phenylalanine  (cytosol)
   Genes: k141_13_13

43. Aromatic amino acid aminotransferase tyrosine
   Indolepyruvate + L-Tyrosine <-> 3-(4-Hydroxyphenyl)pyruvate + L-Tryptophan  (cytosol)
   Genes: k141_13_13

44. L-phenylalanine oxidoreductase (decarboxylating)
   O2 + L-Phenylalanine -> CO2 + H2O + 2 Phenylacetamide  (cytosol)

45. Amidase
   H2O + 2 Phenylacetamide -> H+ + Ammonia + Phenylacetic acid  (cytosol)
   Genes: k141_33_52

Genes: k141_24_13, k141_35_62, k141_35_63, k141_15_197, k141_30_339, k141_30_52, k141_30_51, k141_33_52, k141_24_93, k141_28_52, k141_15_5, k141_30_274, k141_30_279, k141_35_274, k141_30_68, k141_14_57, k141_24_162, k141_35_22, k141_28_105, k141_15_55, k141_15_20, k141_30_40, k141_13_1, k141_13_2, k141_15_167, k141_26_4, k141_24_91, k141_24_92, k141_13_13